One subsystem of SRR9222236.asm1 (Gibbons-Lab/2021_microbiome_course_data), a genome-scale metabolic model of an organism or community that the file does not name: 7 reactions and 7 genes.
The model file names no subsystems; reactions are grouped by the subsystem or pathway that their identifiers have in BiGG, VMH, KEGG or MetaCyc, so a group may be only a fragment of its pathway.

reaction | equation | compartment | EC | gene rule | PMID
Acetyl-CoA C-acyltransferase (hexanoyl-CoA) (r) | Acetyl-CoA + Hexanoyl-CoA (n-C6:0CoA) ⇌ 3-Oxooctanoyl-CoA + Coenzyme A | cytosol | 2.3.1.9 | - | -
Acetyl-CoA carboxylase | Acetyl-CoA + ATP + Bicarbonate → ADP + H+ + Malonyl CoA + Phosphate | cytosol | 6.4.1.2 | k79_16_52 or k79_17_11 or k79_17_12 or k79_17_13 or (k79_17_11 and k79_17_13) or (k79_17_12 and k79_17_13) or (k79_17_11 and k79_17_12 and k79_17_13 and k79_17_14) or (k79_16_52 and k79_17_11 and k79_17_12 and k79_17_13 and k79_17_14) | -
Malonyl-CoA-ACP transacylase | Acyl carrier protein + Malonyl CoA ⇌ Coenzyme A + Malonyl-[acyl-carrier protein] | cytosol | 2.3.1.-, 2.3.1.0, 2.3.1.39, 2.3.1.85, 2.3.1.86 | k79_10_23 or k79_17_8 or (k79_10_23 and k79_17_8) | -
Acyl-CoA dehydrogenase (tetradecanoyl-CoA) | Flavin adenine dinucleotide oxidized + Tetradecanoyl-CoA (n-C14:0CoA) ⇌ Flavin adenine dinucleotide reduced + Trans-Tetradec-2-enoyl-CoA | cytosol | 1.3.3.6, 1.3.8.7, 1.3.8.8, 1.3.8.9, 1.3.99.-, 1.3.99.3 | - | -
3-cis-2-trans-enoyl-CoA isomerase | Tetradecenoyl-CoA (n-C14:1CoA) ⇌ Trans-Tetradec-2-enoyl-CoA | cytosol | 5.3.3.8 | - | -
Acyl-CoA dehydrogenase (hexadecanoyl-CoA) | Flavin adenine dinucleotide oxidized + Palmitoyl-CoA (n-C16:0CoA) ⇌ Flavin adenine dinucleotide reduced + Trans-Hexadec-2-enoyl-CoA | cytosol | 1.3.3.6, 1.3.8.7, 1.3.8.8, 1.3.8.9, 1.3.99.-, 1.3.99.3 | - | -
3-cis-2-trans-enoyl-CoA isomerase | Hexadecenoyl-CoA (n-C16:1CoA) ⇌ Trans-Hexadec-2-enoyl-CoA | cytosol | 5.3.3.8 | - | -

Subsystem: Membrane Lipid Metabolism